A KEGG organism pathway
Organism: Streptococcus pyogenes MGAS10394 (serotype M6) (Prokaryotes > Bacteria > Bacilli > Streptococcus)
Genes are placed on KEGG's reference pathway by orthology. The organism may not use every step.

Reaction sequence 1
1) D-Fructose 6-phosphate + D-Glyceraldehyde 3-phosphate <=> D-Erythrose 4-phosphate + D-Xylulose 5-phosphate (R01067, EC 2.2.1.1). Catalysed by transketolase: M6_Spy1423.
2) D-Erythrose 4-phosphate + D-Fructose 6-phosphate <=> Sedoheptulose 7-phosphate + D-Glyceraldehyde 3-phosphate. Sedoheptulose 7-phosphate + D-Glyceraldehyde 3-phosphate <=> D-Erythrose 4-phosphate + D-Fructose 6-phosphate (R08575, EC 2.2.1.2). Catalysed by transaldolase: M6_Spy1424, M6_Spy1669.
3) Sedoheptulose 7-phosphate + D-Glyceraldehyde 3-phosphate <=> D-Ribose 5-phosphate + D-Xylulose 5-phosphate (R01641, EC 2.2.1.1). Catalysed by transketolase: M6_Spy1423.
4) D-Xylulose 5-phosphate <=> D-Ribulose 5-phosphate. D-Ribulose 5-phosphate <=> D-Xylulose 5-phosphate (R01529, EC 5.1.3.1). Catalysed by ribulose-phosphate 3-epimerase: M6_Spy0256.
5) D-Ribulose 5-phosphate <=> D-Ribose 5-phosphate. D-Ribose 5-phosphate <=> D-Ribulose 5-phosphate (R01056, EC 5.3.1.6). Catalysed by ribose 5-phosphate isomerase A: M6_Spy0712.

Reaction sequence 2
1) Ascorbate <=> L-Ascorbate 6-phosphate. Protein N(pi)-phospho-L-histidine + Ascorbate <=> Protein histidine + L-Ascorbate 6-phosphate (R07671, EC 2.7.1.194). Catalysed by ascorbate PTS system EIIA or EIIAB component: M6_Spy0196, M6_Spy1672; ascorbate PTS system EIIB component: M6_Spy0195, M6_Spy1671; ascorbate PTS system EIIC component: M6_Spy0194, M6_Spy1670.
2) L-Ascorbate 6-phosphate <=> 3-Dehydro-L-gulonate 6-phosphate. L-Ascorbate 6-phosphate + H2O <=> 3-Dehydro-L-gulonate 6-phosphate (R07677, EC 3.1.1.-). Catalysed by L-ascorbate 6-phosphate lactonase: M6_Spy0202.
3) 3-Dehydro-L-gulonate 6-phosphate <=> L-Xylulose 5-phosphate. 3-Dehydro-L-gulonate 6-phosphate + H+ <=> L-Xylulose 5-phosphate + CO2 (R07125, EC 4.1.1.85). Catalysed by 3-dehydro-L-gulonate-6-phosphate decarboxylase: M6_Spy0197.
4) L-Xylulose 5-phosphate <=> L-Ribulose 5-phosphate. L-Ribulose 5-phosphate <=> L-Xylulose 5-phosphate (R03244, EC 5.1.3.22). Catalysed by L-ribulose-5-phosphate 3-epimerase: M6_Spy0198.
5) L-Ribulose 5-phosphate <=> D-Xylulose 5-phosphate (R05850, EC 5.1.3.4). Catalysed by L-ribulose-5-phosphate 4-epimerase: M6_Spy0199.

Reaction sequence 3
1) Acetyl-CoA <=> Acetyl phosphate. Acetyl-CoA + Orthophosphate <=> CoA + Acetyl phosphate (R00230, EC 2.3.1.8). Catalysed by phosphate acetyltransferase: M6_Spy0848.
2) Acetyl phosphate <=> Acetate. ATP + Acetate <=> ADP + Acetyl phosphate (R00315, EC 2.7.2.1). Catalysed by acetate kinase: M6_Spy0142.

Reaction sequence 4 (genes listed for only part of it)
1) CO2 + D-Ribulose 1,5-bisphosphate <=> 3-Phospho-D-glycerate. Reaction R00024. No gene is listed for this step.
2) 3-Phospho-D-glycerate <=> 3-Phospho-D-glyceroyl phosphate. ATP + 3-Phospho-D-glycerate <=> ADP + 3-Phospho-D-glyceroyl phosphate (R01512, EC 2.7.2.3). Catalysed by phosphoglycerate kinase: M6_Spy1610.
3) 3-Phospho-D-glyceroyl phosphate <=> D-Glyceraldehyde 3-phosphate. D-Glyceraldehyde 3-phosphate + Orthophosphate + NAD+ <=> 3-Phospho-D-glyceroyl phosphate + NADH + H+ (R01061, EC 1.2.1.12). Catalysed by glyceraldehyde 3-phosphate dehydrogenase (phosphorylating): M6_Spy0265.
4) D-Glyceraldehyde 3-phosphate <=> Glycerone phosphate (R01015, EC 5.3.1.1). Catalysed by triosephosphate isomerase (TIM): M6_Spy0530.
5) D-Glyceraldehyde 3-phosphate + Glycerone phosphate <=> D-Fructose 1,6-bisphosphate. D-Fructose 1,6-bisphosphate <=> Glycerone phosphate + D-Glyceraldehyde 3-phosphate (R01068, EC 4.1.2.13). Catalysed by fructose-bisphosphate aldolase, class II: M6_Spy1616.
6) D-Fructose 1,6-bisphosphate <=> D-Fructose 6-phosphate. Reaction R00762. No gene is listed for this step.
7) D-Fructose 6-phosphate + D-Glyceraldehyde 3-phosphate <=> D-Erythrose 4-phosphate + D-Xylulose 5-phosphate. Reaction R01067 (M6_Spy1423), as in step 1 of reaction sequence 1.
8) D-Erythrose 4-phosphate + Glycerone phosphate <=> Sedoheptulose 1,7-bisphosphate. Sedoheptulose 1,7-bisphosphate <=> Glycerone phosphate + D-Erythrose 4-phosphate (R01829, EC 4.1.2.13). Catalysed by fructose-bisphosphate aldolase, class II: M6_Spy1616.
9) From the product of step 7: D-Erythrose 4-phosphate + D-Fructose 6-phosphate <=> Sedoheptulose 7-phosphate + D-Glyceraldehyde 3-phosphate. Reaction R08575 (M6_Spy1424, M6_Spy1669), as in step 2 of reaction sequence 1.
10) From the product of step 8: Sedoheptulose 1,7-bisphosphate <=> Sedoheptulose 7-phosphate. Reaction R01845. No gene is listed for this step.
11) Sedoheptulose 7-phosphate + D-Glyceraldehyde 3-phosphate <=> D-Ribose 5-phosphate + D-Xylulose 5-phosphate. Reaction R01641 (M6_Spy1423), as in step 3 of reaction sequence 1.
12) D-Ribose 5-phosphate <=> D-Ribulose 5-phosphate. Reaction R01056 (M6_Spy0712), as in step 5 of reaction sequence 1.
13) From the product of step 11: D-Xylulose 5-phosphate <=> D-Ribulose 5-phosphate. Reaction R01529 (M6_Spy0256), as in step 4 of reaction sequence 1.
14) D-Ribulose 5-phosphate <=> D-Ribulose 1,5-bisphosphate. Reaction R01523. No gene is listed for this step.

Reaction sequence 5 (genes listed for only part of it)
1) beta-D-Glucose 6-phosphate <=> D-Glucono-1,5-lactone 6-phosphate. Reaction R02736 or R10907. No gene is listed for this step.
2) D-Glucono-1,5-lactone 6-phosphate <=> 6-Phospho-D-gluconate. Reaction R02035. No gene is listed for this step.
3) 6-Phospho-D-gluconate <=> D-Ribulose 5-phosphate. Reaction R01528 or R10221. No gene is listed for this step.
4) D-Ribulose 5-phosphate <=> D-Xylulose 5-phosphate. Reaction R01529 (M6_Spy0256), as in step 4 of reaction sequence 1.
5) From the product of step 3: D-Ribulose 5-phosphate <=> D-Ribose 5-phosphate. Reaction R01056 (M6_Spy0712), as in step 5 of reaction sequence 1.
6) D-Ribose 5-phosphate + D-Xylulose 5-phosphate <=> Sedoheptulose 7-phosphate + D-Glyceraldehyde 3-phosphate. Reaction R01641 (M6_Spy1423), as in step 3 of reaction sequence 1.
7) Sedoheptulose 7-phosphate + D-Glyceraldehyde 3-phosphate <=> D-Erythrose 4-phosphate + D-Fructose 6-phosphate. Reaction R08575 (M6_Spy1424, M6_Spy1669), as in step 2 of reaction sequence 1.
8) D-Erythrose 4-phosphate + D-Xylulose 5-phosphate <=> D-Fructose 6-phosphate + D-Glyceraldehyde 3-phosphate. Reaction R01067 (M6_Spy1423), as in step 1 of reaction sequence 1.
9) D-Fructose 6-phosphate <=> alpha-D-Glucose 6-phosphate. alpha-D-Glucose 6-phosphate <=> D-Fructose 6-phosphate (R13199, EC 5.3.1.9). Catalysed by glucose-6-phosphate isomerase: M6_Spy0219.
10) alpha-D-Glucose 6-phosphate <=> beta-D-Glucose 6-phosphate (R02739, EC 5.3.1.9). Catalysed by glucose-6-phosphate isomerase: M6_Spy0219.

Reaction sequence 6 (genes listed for only part of it)
1) D-Gluconic acid <=> 2-Dehydro-3-deoxy-D-gluconate. Reaction R01538. No gene is listed for this step.
2) 2-Dehydro-3-deoxy-D-gluconate <=> 2-Dehydro-3-deoxy-6-phospho-D-gluconate. ATP + 2-Dehydro-3-deoxy-D-gluconate <=> ADP + 2-Dehydro-3-deoxy-6-phospho-D-gluconate (R01541, EC 2.7.1.45). Catalysed by 2-dehydro-3-deoxygluconokinase: M6_Spy0547.
3) 2-Dehydro-3-deoxy-6-phospho-D-gluconate <=> D-Glyceraldehyde 3-phosphate + Pyruvate (R05605, EC 4.1.2.14). Catalysed by 2-dehydro-3-deoxyphosphogluconate aldolase / (4S)-4-hydroxy-2-oxoglutarate aldolase: M6_Spy0548.
4) D-Glyceraldehyde 3-phosphate <=> 3-Phospho-D-glyceroyl phosphate. Reaction R01061 (M6_Spy0265), as in step 3 of reaction sequence 4.
5) 3-Phospho-D-glyceroyl phosphate <=> 3-Phospho-D-glycerate. Reaction R01512 (M6_Spy1610), as in step 2 of reaction sequence 4.

Further reactions
- Acetyl-CoA <=> Malonyl-CoA. ATP + Acetyl-CoA + HCO3- <=> ADP + Orthophosphate + Malonyl-CoA (R00742, EC 6.4.1.2). Catalysed by acetyl-CoA carboxylase, biotin carboxylase subunit: M6_Spy1480; acetyl-CoA carboxylase carboxyl transferase subunit alpha: M6_Spy1478; acetyl-CoA carboxylase carboxyl transferase subunit beta: M6_Spy1479; acetyl-CoA carboxylase biotin carboxyl carrier protein: M6_Spy1482.
- Acetoacetyl-CoA <=> Acetyl-CoA. 2 Acetyl-CoA <=> CoA + Acetoacetyl-CoA (R00238, EC 2.3.1.9). Catalysed by acetyl-CoA C-acetyltransferase: M6_Spy0166, M6_Spy0466, M6_Spy1390.
- Catechol <=> 2-Hydroxymuconate semialdehyde. Catechol + Oxygen <=> 2-Hydroxymuconate semialdehyde (R00816, EC 1.13.11.2). Catalysed by catechol 2,3-dioxygenase: M6_Spy1786.
- 2-Hydroxymuconate <=> gamma-Oxalocrotonate (R03966, EC 5.3.2.6). Catalysed by 4-oxalocrotonate tautomerase: M6_Spy0857.
- Acetaldehyde <=> Acetyl-CoA. Acetaldehyde + CoA + NAD+ <=> Acetyl-CoA + NADH + H+ (R00228, EC 1.2.1.10). Catalysed by acetaldehyde dehydrogenase / alcohol dehydrogenase: M6_Spy0088.
- 4-Methylcatechol <=> 2-Hydroxy-5-methyl-cis,cis-muconic semialdehyde. 4-Methylcatechol + Oxygen <=> 2-Hydroxy-5-methyl-cis,cis-muconic semialdehyde (R05295, EC 1.13.11.2). Catalysed by catechol 2,3-dioxygenase: M6_Spy1786.
- 2-Hydroxy-5-methyl-cis,cis-muconate <=> 2-Oxo-5-methyl-cis-muconate (R05389, EC 5.3.2.6). Catalysed by 4-oxalocrotonate tautomerase: M6_Spy0857.
- Phosphoenolpyruvate <=> Oxaloacetate. Orthophosphate + Oxaloacetate <=> H2O + Phosphoenolpyruvate + CO2 (R00345, EC 4.1.1.31). Catalysed by phosphoenolpyruvate carboxylase: M6_Spy0526.
- 5-Oxopentanoate <=> Glutarate. 5-Oxopentanoate + NAD+ + H2O <=> Glutarate + NADH + H+ (R02401, EC 1.2.1.20). Catalysed by succinate-semialdehyde dehydrogenase / glutarate-semialdehyde dehydrogenase: M6_Spy0807.
- Glycine <=> L-Serine. 5,10-Methylenetetrahydrofolate + Glycine + H2O <=> Tetrahydrofolate + L-Serine (R00945, EC 2.1.2.1). Catalysed by glycine hydroxymethyltransferase: M6_Spy0863.
- D-Glycerate <=> 2-Phospho-D-glycerate. D-Glycerate + ATP <=> 2-Phospho-D-glycerate + ADP (R08572, EC 2.7.1.165). Catalysed by glycerate 2-kinase: M6_Spy1628.
- 2-Phospho-D-glycerate <=> Phosphoenolpyruvate. 2-Phospho-D-glycerate <=> Phosphoenolpyruvate + H2O (R00658, EC 4.2.1.11). Catalysed by enolase 1/2/3: M6_Spy0577.
- Formate + Tetrahydrofolate <=> 10-Formyltetrahydrofolate. Tetrahydrofolate + Formate + ATP <=> ADP + Orthophosphate + 10-Formyltetrahydrofolate (R00943, EC 6.3.4.3). Catalysed by formate--tetrahydrofolate ligase: M6_Spy0916, M6_Spy1771.
- 10-Formyltetrahydrofolate <=> 5,10-Methenyltetrahydrofolate. 5,10-Methenyltetrahydrofolate + H2O <=> 10-Formyltetrahydrofolate + H+ (R01655, EC 3.5.4.9). Catalysed by methylenetetrahydrofolate dehydrogenase (NADP+) / methenyltetrahydrofolate cyclohydrolase: M6_Spy1254.
- 5,10-Methenyltetrahydrofolate <=> 5,10-Methylenetetrahydrofolate. 5,10-Methylenetetrahydrofolate + NADP+ <=> 5,10-Methenyltetrahydrofolate + NADPH (R01220, EC 1.5.1.5). Catalysed by methylenetetrahydrofolate dehydrogenase (NADP+) / methenyltetrahydrofolate cyclohydrolase: M6_Spy1254.
- Coenzyme F420-0 <=> Coenzyme F420-1. Coenzyme F420-0 + GTP + L-Glutamate <=> Coenzyme F420-1 + GDP + Orthophosphate (R09399, EC 6.3.2.31). Catalysed by coenzyme F420-0:L-glutamate ligase / coenzyme F420-1:gamma-L-glutamate ligase: M6_Spy0477.
- Coenzyme F420-1 <=> Coenzyme F420. Coenzyme F420-1 + GTP + L-Glutamate <=> Coenzyme F420 + GDP + Orthophosphate (R09400, EC 6.3.2.34). Catalysed by coenzyme F420-0:L-glutamate ligase / coenzyme F420-1:gamma-L-glutamate ligase: M6_Spy0477.
- D-Fructose 6-phosphate <=> D-Fructose 1,6-bisphosphate. ATP + D-Fructose 6-phosphate <=> ADP + D-Fructose 1,6-bisphosphate (R00756, EC 2.7.1.11). Catalysed by 6-phosphofructokinase 1: M6_Spy0976.
- Pyruvate <=> Phosphoenolpyruvate. ATP + Pyruvate <=> ADP + Phosphoenolpyruvate (R00200, EC 2.7.1.40). Catalysed by pyruvate kinase: M6_Spy0975.
- Pyruvate <=> Acetyl-CoA. Pyruvate + CoA + NAD+ <=> Acetyl-CoA + CO2 + NADH + H+ (R00209, EC 1.2.1.104). Catalysed by pyruvate dehydrogenase E1 component subunit alpha: M6_Spy0776; pyruvate dehydrogenase E1 component subunit beta: M6_Spy0777; dihydrolipoyl dehydrogenase: M6_Spy0779; pyruvate dehydrogenase E2 component (dihydrolipoyllysine-residue acetyltransferase): M6_Spy0778.
- Pyruvate <=> Acetyl-CoA. Acetyl-CoA + Formate <=> CoA + Pyruvate (R00212, EC 2.3.1.54). Catalysed by formate C-acetyltransferase: M6_Spy1581.
- Succinate semialdehyde <=> Succinate. Succinate semialdehyde + NAD+ + H2O <=> Succinate + NADH + H+ (R00713, EC 1.2.1.16). Catalysed by succinate-semialdehyde dehydrogenase / glutarate-semialdehyde dehydrogenase: M6_Spy0807.
- Succinate semialdehyde <=> Succinate. Succinate semialdehyde + NADP+ + H2O <=> Succinate + NADPH + H+ (R00714, EC 1.2.1.16, 1.2.1.79). Catalysed by succinate-semialdehyde dehydrogenase / glutarate-semialdehyde dehydrogenase: M6_Spy0807.
- 2-Oxoglutarate <=> Succinyl-CoA. 2-Oxoglutarate + CoA + NAD+ <=> Succinyl-CoA + CO2 + NADH + H+ (R08549, EC 1.2.1.105). Catalysed by dihydrolipoyl dehydrogenase: M6_Spy0779.
- D-Glyceraldehyde 3-phosphate <=> 3-Phospho-D-glycerate. D-Glyceraldehyde 3-phosphate + NADP+ + H2O <=> 3-Phospho-D-glycerate + NADPH + H+ (R01058, EC 1.2.1.9). Catalysed by glyceraldehyde-3-phosphate dehydrogenase (NADP+): M6_Spy1093.
- D-Ribose 5-phosphate <=> 5-Phospho-alpha-D-ribose 1-diphosphate. ATP + D-Ribose 5-phosphate <=> AMP + 5-Phospho-alpha-D-ribose 1-diphosphate (R01049, EC 2.7.6.1). Catalysed by ribose-phosphate pyrophosphokinase: M6_Spy0018, M6_Spy0843.
- Glutaconyl-1-CoA <=> Crotonoyl-CoA. Glutaconyl-1-CoA <=> Crotonoyl-CoA + CO2 (R03028, EC 1.3.8.6, 7.2.4.5). Catalysed by carboxybiotin decarboxylase: M6_Spy0886, M6_Spy0892; glutaconyl-CoA/methylmalonyl-CoA decarboxylase subunit gamma: M6_Spy0885, M6_Spy0891.
- L-Serine <=> O-Acetyl-L-serine. L-Serine + Acetyl-CoA <=> O-Acetyl-L-serine + CoA (R00586, EC 2.3.1.30). Catalysed by serine O-acetyltransferase: M6_Spy1666.
- Hydrogen sulfide + O-Acetyl-L-serine <=> Acetate + L-Cysteine. O-Acetyl-L-serine + Hydrogen sulfide <=> L-Cysteine + Acetate (R00897, EC 2.5.1.47). Catalysed by cysteine synthase: M6_Spy1375.
- L-Serine <=> 5,10-Methylenetetrahydromethanopterin. L-Serine + 5,6,7,8-Tetrahydromethanopterin <=> 5,10-Methylenetetrahydromethanopterin + Glycine + H2O (R09099, EC 2.1.2.1). Catalysed by glycine hydroxymethyltransferase: M6_Spy0863.
- 2-Phospho-D-glycerate <=> 3-Phospho-D-glycerate (R01518, EC 5.4.2.11). Catalysed by 2,3-bisphosphoglycerate-dependent phosphoglycerate mutase: M6_Spy1190.
- alpha-D-Glucose 6-phosphate <=> beta-D-Fructose 6-phosphate (R02740, EC 5.3.1.9). Catalysed by glucose-6-phosphate isomerase: M6_Spy0219.
- 2,3-Dihydroxytoluene <=> 2-Hydroxy-6-keto-2,4-heptadienoate. 2,3-Dihydroxytoluene + Oxygen <=> 2-Hydroxy-6-keto-2,4-heptadienoate (R04089, EC 1.13.11.2). Catalysed by catechol 2,3-dioxygenase: M6_Spy1786.
- Ammonia <=> L-Glutamine. ATP + L-Glutamate + Ammonia <=> ADP + Orthophosphate + L-Glutamine (R00253, EC 6.3.1.2). Catalysed by glutamine synthetase: M6_Spy1607.
- Acrylic acid <=> Acrylamide. Acrylic acid + Ammonia <=> Acrylamide + H2O (R05551, EC 3.5.1.4). Catalysed by amidase: M6_Spy0722, M6_Spy1702.
- 3'-Phosphoadenylyl sulfate <=> Adenylyl sulfate. 3'-Phosphoadenylyl sulfate + H2O <=> Adenylyl sulfate + Orthophosphate (R00508, EC 3.1.3.7). Catalysed by bifunctional oligoribonuclease and PAP phosphatase NrnA: M6_Spy0567.
- Carbamoyl phosphate <=> Ammonia + CO2. ATP + Ammonia + HCO3- <=> ADP + Carbamoyl phosphate + H2O (R00150, EC 2.7.2.2). Catalysed by carbamate kinase: M6_Spy1291.
- D-Glucose 1-phosphate <=> UDP-glucose. UTP + D-Glucose 1-phosphate <=> Diphosphate + UDP-glucose (R00289, EC 2.7.7.9). Catalysed by UTP--glucose-1-phosphate uridylyltransferase: M6_Spy0224, M6_Spy1871.
- UDP-glucose <=> UDP-glucuronate. UDP-glucose + H2O + 2 NAD+ <=> UDP-glucuronate + 2 NADH + 2 H+ (R00286, EC 1.1.1.22). Catalysed by UDPglucose 6-dehydrogenase: M6_Spy0483, M6_Spy1870.
- Ethanol <=> Acetaldehyde. Ethanol + NAD+ <=> Acetaldehyde + NADH + H+ (R00754, EC 1.1.1.1). Catalysed by alcohol dehydrogenase: M6_Spy0832; acetaldehyde dehydrogenase / alcohol dehydrogenase: M6_Spy0088; alcohol dehydrogenase, propanol-preferring: M6_Spy0090.
- D-Fructose 1-phosphate <=> Glycerone phosphate. D-Fructose 1-phosphate <=> Glycerone phosphate + D-Glyceraldehyde (R02568, EC 4.1.2.13). Catalysed by fructose-bisphosphate aldolase, class II: M6_Spy1616.
- beta-D-Glucose <=> beta-D-Glucose 6-phosphate. ATP + beta-D-Glucose <=> ADP + beta-D-Glucose 6-phosphate (R01600, EC 2.7.1.2). Catalysed by glucokinase: M6_Spy1278.
- alpha-D-Glucose <=> alpha-D-Glucose 6-phosphate. ATP + alpha-D-Glucose <=> ADP + alpha-D-Glucose 6-phosphate (R01786, EC 2.7.1.2). Catalysed by glucokinase: M6_Spy1278.
- D-Glucose 1-phosphate <=> alpha-D-Glucose 6-phosphate (R00959, EC 5.4.2.2). Catalysed by phosphoglucomutase: M6_Spy0927.
- Butanal <=> Butanoyl-CoA. Butanal + CoA + NAD+ <=> Butanoyl-CoA + NADH + H+ (R01172, EC 1.2.1.10). Catalysed by acetaldehyde dehydrogenase / alcohol dehydrogenase: M6_Spy0088.
- Benzoyl phosphate <=> Benzoate. Benzoyl phosphate + H2O <=> Benzoate + Orthophosphate (R01421, EC 3.6.1.7). Catalysed by acylphosphatase: M6_Spy0324.
- (S)-Lactate <=> Pyruvate. (S)-Lactate + NAD+ <=> Pyruvate + NADH + H+ (R00703, EC 1.1.1.27). Catalysed by L-lactate dehydrogenase: M6_Spy0869.
- D-Fructose <=> D-Fructose 1-phosphate. Protein N(pi)-phospho-L-histidine + D-Fructose <=> Protein histidine + D-Fructose 1-phosphate (R03232, EC 2.7.1.202). Catalysed by fructose PTS system EIIA component: M6_Spy0681.
- 3-Sulfocatechol <=> 2-Hydroxymuconate. 3-Sulfocatechol + Oxygen + H2O <=> 2-Hydroxymuconate + Sulfite (R07795, EC 1.13.11.2). Catalysed by catechol 2,3-dioxygenase: M6_Spy1786.
- trans-3-Chloro-2-propene-1-ol <=> trans-3-Chloroallyl aldehyde. trans-3-Chloro-2-propene-1-ol + NAD+ <=> trans-3-Chloroallyl aldehyde + NADH + H+ (R05233, EC 1.1.1.1). Catalysed by alcohol dehydrogenase: M6_Spy0832; acetaldehyde dehydrogenase / alcohol dehydrogenase: M6_Spy0088; alcohol dehydrogenase, propanol-preferring: M6_Spy0090.
- cis-3-Chloro-2-propene-1-ol <=> cis-3-Chloroallyl aldehyde. cis-3-Chloro-2-propene-1-ol + NAD+ <=> cis-3-Chloroallyl aldehyde + NADH + H+ (R05234, EC 1.1.1.1). Catalysed by alcohol dehydrogenase: M6_Spy0832; acetaldehyde dehydrogenase / alcohol dehydrogenase: M6_Spy0088; alcohol dehydrogenase, propanol-preferring: M6_Spy0090.
- 3-Vinylcatechol <=> 2-Hydroxy-6-oxoocta-2,4,7-trienoate. 3-Vinylcatechol + Oxygen <=> 2-Hydroxy-6-oxoocta-2,4,7-trienoate (R05404, EC 1.13.11.2). Catalysed by catechol 2,3-dioxygenase: M6_Spy1786.
- 4-Chlorocatechol <=> 5-Chloro-2-hydroxymuconic semialdehyde. 4-Chlorocatechol + Oxygen <=> 5-Chloro-2-hydroxymuconic semialdehyde (R05406, EC 1.13.11.2). Catalysed by catechol 2,3-dioxygenase: M6_Spy1786.
- 1-Hydroxymethylnaphthalene <=> 1-Naphthaldehyde. 1-Hydroxymethylnaphthalene + NAD+ <=> 1-Naphthaldehyde + NADH + H+ (R06917, EC 1.1.1.1). Catalysed by alcohol dehydrogenase: M6_Spy0832; acetaldehyde dehydrogenase / alcohol dehydrogenase: M6_Spy0088; alcohol dehydrogenase, propanol-preferring: M6_Spy0090.
- (2-Naphthyl)methanol <=> 2-Naphthaldehyde. (2-Naphthyl)methanol + NAD+ <=> 2-Naphthaldehyde + NADH + H+ (R06927, EC 1.1.1.1). Catalysed by alcohol dehydrogenase: M6_Spy0832; acetaldehyde dehydrogenase / alcohol dehydrogenase: M6_Spy0088; alcohol dehydrogenase, propanol-preferring: M6_Spy0090.
- 2-Phenylacetamide <=> Phenylacetic acid. 2-Phenylacetamide + H2O <=> Phenylacetic acid + Ammonia (R02540, EC 3.5.1.4). Catalysed by amidase: M6_Spy0722, M6_Spy1702.
- 3-Hydroxy-5-oxohexanoate <=> 3-Hydroxy-5-oxohexanoyl-CoA. 3-Hydroxy-5-oxohexanoate + Acetyl-CoA <=> 3-Hydroxy-5-oxohexanoyl-CoA + Acetate (R07832, EC 2.8.3.8). Catalysed by acetate CoA/acetoacetate CoA-transferase alpha subunit: M6_Spy0167, M6_Spy1391; acetate CoA/acetoacetate CoA-transferase beta subunit: M6_Spy0168, M6_Spy1392.
- Benzamide <=> Benzoate. Benzamide + H2O <=> Benzoate + Ammonia (R05590, EC 3.5.1.4). Catalysed by amidase: M6_Spy0722, M6_Spy1702.
- scyllo-Inositol <=> 2,4,6/3,5-Pentahydroxycyclohexanone. scyllo-Inositol + NADP+ <=> 2,4,6/3,5-Pentahydroxycyclohexanone + NADPH + H+ (R09954, EC 1.1.1.-). Catalysed by scyllo-inositol 2-dehydrogenase (NADP+): M6_Spy0384.

Name of this pathway: Microbial metabolism in diverse environments - Streptococcus pyogenes MGAS10394 (serotype M6)
KEGG pathway spa01120
Class: Pathway map

Modules complete in this genome
- Pentose phosphate pathway, non-oxidative phase, fructose-6P => ribose-5P (M00007)
- Ascorbate degradation, ascorbate => D-xylulose-5P (M00550)
- Phosphate acetyltransferase-acetate kinase pathway, acetyl-CoA => acetate (M00579)
